One subsystem of Path2Models BMID000000141320, a genome-scale metabolic model of Syntrophobotulus glycolicus (strain DSM 8271 / FlGlyR): 1 reaction and 1 gene.
The model assigns no subsystems; reactions are grouped by the KEGG pathway of their KEGG reaction, so a group may be only a fragment of its pathway. Arrows are two-way because the pipeline did not curate directions.

1. chorismate hydroxymutase, EC 5.4.4.2, 5.4.99.6
   chorismate(2-) <-> isochorismate(2-)  (intracellular)
   Genes: MetaCyc_GHJ4_2938_MONOMER
   KEGG R01717

Subsystem: Biosynthesis of siderophore group nonribosomal peptides